phaeogem Ectocarpus sp6 SP: L-arginine biosynthesis II (acetyl cycle)
Organism: Ectocarpus
9 reactions and 23 genes.

1. N2-Acetyl-L-ornithine:2-oxoglutarate aminotransferase (ACETYLORNTRANSAM-RXN)
   N-acetyl-L-ornithine + 2-oxoglutarate ⇌ L-glutamate + N-acetyl-L-glutamate 5-semialdehyde  (cytosol)
   Genes: (Ecto_sp6_S_contig45_12466_1) or (Ecto_sp6_S_contig40_11681_1)

2. N-Acetyl-L-glutamate-5-semialdehyde:NADP+ 5-oxidoreductase (N-ACETYLGLUTPREDUCT-RXN)
   N-acetyl-L-glutamate 5-semialdehyde + NADP+ + phosphate ⇌ H+ + N-acetylglutamyl-phosphate + NADPH  (cytosol)
   Genes: (Ecto_sp6_S_contig263_8068_1 and Ecto_sp6_S_contig3_8855_1) or (Ecto_sp6_S_contig40_11700_1) or (Ecto_sp6_S_contig4_11585_1)

3. ATP:N-acetyl-L-glutamate 5-phosphotransferase (ACETYLGLUTKIN-RXN)
   N-acetyl-L-glutamate + ATP ⇌ N-acetylglutamyl-phosphate + ADP  (cytosol)
   Genes: (Ecto_sp6_S_contig263_8068_1 and Ecto_sp6_S_contig3_8855_1) or (Ecto_sp6_S_contig43_12216_1)

4. N2-Acetyl-L-ornithine:L-glutamate N-acetyltransferase (GLUTAMATE-N-ACETYLTRANSFERASE-RXN)
   L-glutamate + N-acetyl-L-ornithine → N-acetyl-L-glutamate + L-ornithine  (cytosol)
   Genes: (Ecto_sp6_S_contig51_13593_1 and Ecto_sp6_S_contig51_13594_1) or (Ecto_sp6_S_contig26_8010_1) or (Ecto_sp6_S_contig51_13594_1) or (Ecto_sp6_S_contig51_13593_1)

5. Acetyl-CoA:L-glutamate N-acetyltransferase (N-ACETYLTRANSFER-RXN)
   L-glutamate + acetyl-CoA ⇌ H+ + N-acetyl-L-glutamate + CoA  (cytosol)
   Genes: (Ecto_sp6_S_contig45_12502_1) or (Ecto_sp6_S_contig51_13593_1) or (Ecto_sp6_S_contig26_8010_1) or (Ecto_sp6_S_contig51_13593_1 and Ecto_sp6_S_contig51_13594_1) or (Ecto_sp6_S_contig123_2356_1) or (Ecto_sp6_S_contig51_13594_1)

6. Carbamoyl-phosphate:L-ornithine carbamoyltransferase (ORNCARBAMTRANSFER-RXN)
   L-ornithine + carbamoyl phosphate ⇌ H+ + L-citrulline + phosphate  (cytosol)
   Genes: (Ecto_sp6_S_contig21_6561_1) or (Ecto_sp6_S_contig51_13599_1)

7. L-Citrulline:L-aspartate ligase (AMP-forming) (ARGSUCCINSYN-RXN)
   L-aspartate + L-citrulline + ATP → H+ + L-arginino-succinate + diphosphate + AMP  (cytosol)
   Genes: Ecto_sp6_S_contig46_12662_1

8. N-(L-Argininosuccinate) arginie-lyase (ARGSUCCINLYA-RXN)
   L-arginino-succinate ⇌ L-arginine + fumarate  (cytosol)
   Genes: Ecto_sp6_S_contig20_6168_1

9. Carbon-dioxide:L-glutamine amido-ligase (ADP-forming, (CARBPSYN-RXN)
   2 ATP + L-glutamine + hydrogencarbonate + H2O → phosphate + 2 H+ + L-glutamate + carbamoyl phosphate + 2 ADP  (cytosol)
   Genes: (Ecto_sp6_S_contig41_11991_1) or (Ecto_sp6_S_contig44_12342_1) or (Ecto_sp6_S_contig71_16303_1) or (Ecto_sp6_S_contig15_4042_1) or (Ecto_sp6_S_contig71_16304_1) or (Ecto_sp6_S_contig8_17141_1) or (Ecto_sp6_S_contig44_12387_1)

Genes: Ecto_sp6_S_contig263_8068_1, Ecto_sp6_S_contig3_8855_1, Ecto_sp6_S_contig43_12216_1, Ecto_sp6_S_contig45_12466_1, Ecto_sp6_S_contig40_11681_1, Ecto_sp6_S_contig20_6168_1, Ecto_sp6_S_contig46_12662_1, Ecto_sp6_S_contig41_11991_1, Ecto_sp6_S_contig44_12342_1, Ecto_sp6_S_contig71_16303_1, Ecto_sp6_S_contig15_4042_1, Ecto_sp6_S_contig71_16304_1, Ecto_sp6_S_contig8_17141_1, Ecto_sp6_S_contig44_12387_1, Ecto_sp6_S_contig51_13593_1, Ecto_sp6_S_contig51_13594_1, Ecto_sp6_S_contig26_8010_1, Ecto_sp6_S_contig40_11700_1, Ecto_sp6_S_contig4_11585_1, Ecto_sp6_S_contig45_12502_1, Ecto_sp6_S_contig123_2356_1, Ecto_sp6_S_contig21_6561_1, Ecto_sp6_S_contig51_13599_1